Inositol phosphate metabolism in Escherichia coli (strain B / BL21-DE3)
Subsystem of Path2Models BMID000000142338, a genome-scale metabolic model of Escherichia coli (strain B / BL21-DE3). It holds 5 reactions and 6 genes.
The model assigns no subsystems; reactions are grouped by the KEGG pathway of their KEGG reaction, so a group may be only a fragment of its pathway. Arrows are two-way because the pipeline did not curate directions.

1. D-glyceraldehyde-3-phosphate aldose-ketose-isomerase (MNXR5115_i), EC 5.3.1.1
   glycerone phosphate <-> D-glyceraldehyde 3-phosphate  (intracellular)
   Genes: ECD_03804 or MetaCyc_GIYE_3840_MONOMER

2. 1D-myo-Inositol 3-phosphate phosphohydrolase (MNXR3546_i), EC 3.1.3.25
   H2O + 1D-myo-inositol 3-phosphate(2-) <-> myo-inositol + phosphate  (intracellular)
   Genes: ECD_02425

3. 1D-myo-Inositol 4-phosphate phosphohydrolase (MNXR3547_i), EC 3.1.3.25
   H2O + 1D-myo-inositol 4-phosphate(2-) <-> myo-inositol + phosphate  (intracellular)
   Genes: ECD_02425 or MetaCyc_GIYE_2432_MONOMER

4. 1D-myo-Inositol 1-phosphate phosphohydrolase (MNXR3542_i), EC 3.1.3.25
   H2O + 1D-myo-inositol 1-phosphate(2-) <-> myo-inositol + phosphate  (intracellular)
   Genes: ECD_02425 or MetaCyc_GIYE_2432_MONOMER

5. myo-inositol-hexakisphosphate 4-phosphohydrolase (MNXR6331_i), EC 3.1.3.26, 3.1.3.62
   H2O + 1D-myo-inositol hexakisphosphate <-> 1D-myo-inositol 1,2,3,5,6-pentakisphosphate(10-) + phosphate  (intracellular)
   Genes: ECD_00983 or MetaCyc_GIYE_1015_MONOMER